iCth446 (TrinhLab/ctherm-gem): Amino Acid Metabolism
Organism: an organism or community that the file does not name
3 reactions.
The model file names no subsystems; reactions are grouped by the subsystem or pathway that their identifiers have in BiGG, VMH, KEGG or MetaCyc, so a group may be only a fragment of its pathway.

1. Phenylacetate-CoA ligase (hydroxyphenylacetate), EC 6.2.1.-
   4-Hydroxyphenylacetate + CoA + H+ + ATP => 4-Hydroxyphenylacetyl-CoA + AMP + PPi  (cytoplasm)

2. Phenylacetate-CoA ligase (indoleacetate)
   CoA + H+ + Indoleacetate + ATP => S-2-(Indol-3-yl)acetyl-CoA + AMP + PPi  (cytoplasm)

3. Ornithine transacetylase, EC 2.3.1.35
   N-Acetylornithine + L-Glutamate <=> Ornithine + N-Acetyl-L-glutamate  (cytoplasm)